Pathway: 2-Oxocarboxylic acid metabolism - Xenia sp. Carnegie-2017 (soft corals)
KEGG pathway xen01210
Organism: Xenia sp. Carnegie-2017 (soft corals) (Eukaryotes > Animals > other Eumetazoa > Cnidarians)
Genes are placed on KEGG's reference pathway by orthology. The organism may not use every step.
Only part of this genome's gene assignments is listed here.
Class: Pathway map

Citrate cycle, first carbon oxidation, oxaloacetate => 2-oxoglutarate (module M00010, complete in this genome):
Step 1: Oxaloacetate + Acetyl-CoA => Citrate. Citrate + CoA <=> Acetyl-CoA + H2O + Oxaloacetate (R00351, EC 2.3.3.1). Catalysed by citrate synthase: 124440207.
Step 2: Citrate => Isocitrate. Citrate <=> cis-Aconitate + H2O (R01325, EC 4.2.1.3). Catalysed by aconitate hydratase: 124446081, 124449285, 124450664. Then: Isocitrate <=> cis-Aconitate + H2O (R01900, EC 4.2.1.3). Catalysed by aconitate hydratase: 124446081, 124449285, 124450664. Alternatively: Citrate <=> Isocitrate (R01324, EC 4.2.1.3). Catalysed by aconitate hydratase: 124446081, 124449285, 124450664.
Step 3: Isocitrate => 2-Oxoglutarate. Isocitrate + NADP+ <=> Oxalosuccinate + NADPH + H+ (R01899, EC 1.1.1.42). Catalysed by isocitrate dehydrogenase: 124433420, 124453108. Then: Oxalosuccinate <=> 2-Oxoglutarate + CO2 (R00268, EC 1.1.1.42). Catalysed by isocitrate dehydrogenase: 124433420, 124453108. Alternatively: Isocitrate + NADP+ <=> 2-Oxoglutarate + CO2 + NADPH + H+ (R00267, EC 1.1.1.42). Catalysed by isocitrate dehydrogenase: 124433420, 124453108. Alternatively: Isocitrate + NAD+ <=> 2-Oxoglutarate + CO2 + NADH + H+ (R00709, EC 1.1.1.41). Catalysed by isocitrate dehydrogenase (NAD+): 124444958, 124447422, 124459468.

Further reactions:
- 3-Methyl-2-oxobutanoic acid <=> L-Valine. L-Valine + 2-Oxoglutarate <=> 3-Methyl-2-oxobutanoic acid + L-Glutamate (R01214, EC 2.6.1.42). Catalysed by branched-chain amino acid aminotransferase: 124457163, 124457164, 124457792.
- (S)-3-Methyl-2-oxopentanoic acid <=> L-Isoleucine. L-Isoleucine + 2-Oxoglutarate <=> (S)-3-Methyl-2-oxopentanoic acid + L-Glutamate (R02199, EC 2.6.1.42). Catalysed by branched-chain amino acid aminotransferase: 124457163, 124457164, 124457792.
- L-Glutamate => N-Acetyl-L-glutamate. Acetyl-CoA + L-Glutamate <=> CoA + N-Acetyl-L-glutamate (R00259, EC 2.3.1.1). Catalysed by N-acetylglutamate synthase: 124452501.
- 2-Oxoglutarate <=> L-Glutamate. L-Alanine + 2-Oxoglutarate <=> Pyruvate + L-Glutamate (R00258, EC 2.6.1.2). Catalysed by alanine transaminase: 124437269.
- Links 2-Oxoglutarate + L-Phenylalanine and L-Glutamate + Phenylpyruvate. L-Phenylalanine + 2-Oxoglutarate <=> Phenylpyruvate + L-Glutamate (R00694, EC 2.6.1.1). Catalysed by aspartate aminotransferase, cytoplasmic: 124444660; aspartate aminotransferase, mitochondrial: 124436797.
- Links 2-Oxoglutarate + L-Tyrosine and L-Glutamate + 3-(4-Hydroxyphenyl)pyruvate. L-Tyrosine + 2-Oxoglutarate <=> 3-(4-Hydroxyphenyl)pyruvate + L-Glutamate (R00734, EC 2.6.1.1). Catalysed by aspartate aminotransferase, cytoplasmic: 124444660; aspartate aminotransferase, mitochondrial: 124436797.
- 2-Oxoglutarate => Succinyl-CoA. 2-Oxoglutarate + CoA + NAD+ <=> Succinyl-CoA + CO2 + NADH + H+ (R08549, EC 1.2.1.105). Catalysed by 2-oxoglutarate dehydrogenase E1 component: 124453052; dihydrolipoyl dehydrogenase: 124445064; 2-oxoglutarate dehydrogenase E2 component (dihydrolipoamide succinyltransferase): 124441944.
- 2-Oxoadipate => Glutaryl-CoA. 2-Oxoadipate + CoA + NAD+ <=> Glutaryl-CoA + CO2 + NADH + H+ (R01933, EC 1.2.1.-). Catalysed by dihydrolipoyl dehydrogenase: 124445064; 2-oxoglutarate dehydrogenase E2 component (dihydrolipoamide succinyltransferase): 124441944; 2-oxoadipate dehydrogenase E1 component: 124441974.
- Pyruvate => Acetyl-CoA. Pyruvate + CoA + NAD+ <=> Acetyl-CoA + CO2 + NADH + H+ (R00209, EC 1.2.1.104). Catalysed by pyruvate dehydrogenase E1 component subunit alpha: 124441807; pyruvate dehydrogenase E1 component subunit beta: 124434163; dihydrolipoyl dehydrogenase: 124445064; pyruvate dehydrogenase E2 component (dihydrolipoyllysine-residue acetyltransferase): 124435698, 124455462, 124457553.
- 3-Methyl-2-oxobutanoic acid => 2-Methylpropanoyl-CoA. 3-Methyl-2-oxobutanoic acid + CoA + NAD+ <=> 2-Methylpropanoyl-CoA + CO2 + NADH + H+ (R01210, EC 1.2.1.25). Catalysed by 2-oxoisovalerate dehydrogenase E1 component subunit alpha: 124441978; 2-oxoisovalerate dehydrogenase E1 component subunit beta: 124441930; dihydrolipoyl dehydrogenase: 124445064; 2-oxoisovalerate dehydrogenase E2 component (dihydrolipoyl transacylase): 124444864.
- 2-Oxobutanoate <=> (S)-2-Aminobutanoate. (S)-2-Aminobutanoate + 2-Oxoglutarate <=> 2-Oxobutanoate + L-Glutamate (R10991, EC 2.6.1.42). Catalysed by branched-chain amino acid aminotransferase: 124457163, 124457164, 124457792.
- 2-Oxobutanoate <=> (S)-2-Aminobutanoate. L-Alanine + 2-Oxobutanoate <=> Pyruvate + (S)-2-Aminobutanoate (R10992, EC 2.6.1.44). Catalysed by alanine-glyoxylate transaminase / (R)-3-amino-2-methylpropionate-pyruvate transaminase: 124437530.
- (S)-3-Methyl-2-oxopentanoic acid => (S)-2-Methylbutanoyl-CoA. (S)-3-Methyl-2-oxopentanoic acid + CoA + NAD+ <=> (S)-2-Methylbutanoyl-CoA + CO2 + NADH + H+ (R03171, EC 1.2.1.25). Catalysed by 2-oxoisovalerate dehydrogenase E1 component subunit alpha: 124441978; 2-oxoisovalerate dehydrogenase E1 component subunit beta: 124441930; dihydrolipoyl dehydrogenase: 124445064; 2-oxoisovalerate dehydrogenase E2 component (dihydrolipoyl transacylase): 124444864.
- Oxaloacetate <=> L-Aspartate. L-Aspartate + 2-Oxoglutarate <=> Oxaloacetate + L-Glutamate (R00355, EC 2.6.1.1). Catalysed by aspartate aminotransferase, cytoplasmic: 124444660; aspartate aminotransferase, mitochondrial: 124436797.
- 4-Methyl-2-oxopentanoate <=> L-Leucine. L-Leucine + 2-Oxoglutarate <=> 4-Methyl-2-oxopentanoate + L-Glutamate (R01090, EC 2.6.1.42). Catalysed by branched-chain amino acid aminotransferase: 124457163, 124457164, 124457792.
- 4-Methyl-2-oxopentanoate => 3-Methylbutanoyl-CoA. 4-Methyl-2-oxopentanoate + CoA + NAD+ <=> 3-Methylbutanoyl-CoA + CO2 + NADH + H+ (R01651, EC 1.2.1.25). Catalysed by 2-oxoisovalerate dehydrogenase E1 component subunit alpha: 124441978; 2-oxoisovalerate dehydrogenase E1 component subunit beta: 124441930; dihydrolipoyl dehydrogenase: 124445064; 2-oxoisovalerate dehydrogenase E2 component (dihydrolipoyl transacylase): 124444864.
- L-Alanine <=> Pyruvate. L-Alanine + Glyoxylate <=> Pyruvate + Glycine (R00369, EC 2.6.1.44). Catalysed by alanine-glyoxylate transaminase / (R)-3-amino-2-methylpropionate-pyruvate transaminase: 124437530; alanine-glyoxylate transaminase / serine-glyoxylate transaminase / serine-pyruvate transaminase: 124441699.
- Links 2-Oxo-5-methylthiopentanoic acid and Homomethionine. 2-Oxo-5-methylthiopentanoic acid + L-Amino acid <=> Homomethionine + 2-Oxo acid (R08622, EC 2.6.1.-). Catalysed by branched-chain amino acid aminotransferase: 124457163, 124457164, 124457792.
- Links 2-Oxo-6-methylthiohexanoic acid and Dihomomethionine. 2-Oxo-6-methylthiohexanoic acid + L-Amino acid <=> Dihomomethionine + 2-Oxo acid (R08626, EC 2.6.1.-). Catalysed by branched-chain amino acid aminotransferase: 124457163, 124457164, 124457792.

Modules complete in this genome:
- Citrate cycle, first carbon oxidation, oxaloacetate => 2-oxoglutarate (M00010)
- Citrate cycle, second carbon oxidation, 2-oxoglutarate => oxaloacetate (M00011)
- Pyruvate oxidation, pyruvate => acetyl-CoA (M00307)
